GFM_TBhypometabat680_SEED_model (celawson87/reverseEcology): Pantothenate and CoA biosynthesis
Organism: an organism or community that the file does not name
9 reactions and 6 genes.
The model file names no subsystems; reactions are grouped by the subsystem or pathway that their identifiers have in BiGG, VMH, KEGG or MetaCyc, so a group may be only a fragment of its pathway.

1. ATP:pantothenate 4'-phosphotransferase, EC 2.7.1.33
   ATP + PAN ⇌ 4-phosphopantothenate + ADP  (cytosol_0)
   Genes: kb|g.234918.CDS.1111

2. phosphopantothenate-cysteine ligase, EC 6.3.2.5
   L-Cysteine + 4-phosphopantothenate + CTP → PPi + (R)-4'-Phosphopantothenoyl-L-cysteine + CMP  (cytosol_0)
   Genes: kb|g.234918.CDS.400

3. N-[(R)-4'-Phosphopantothenoyl]-L-cysteine carboxy-lyase, EC 4.1.1.36
   H+ + (R)-4'-Phosphopantothenoyl-L-cysteine → CO2 + Phosphopantetheine  (cytosol_0)
   Genes: kb|g.234918.CDS.400 and kb|g.234918.CDS.400

4. ATP:pantetheine-4'-phosphate adenylyltransferase, EC 2.7.7.3
   ATP + Phosphopantetheine ⇌ Dephospho-CoA + PPi  (cytosol_0)
   Genes: kb|g.234918.CDS.256

5. (R)-4'-Phosphopantothenate:L-cysteine ligase, EC 6.3.2.5
   ATP + L-Cysteine + 4-phosphopantothenate → AMP + PPi + (R)-4'-Phosphopantothenoyl-L-cysteine  (cytosol_0)
   Genes: kb|g.234918.CDS.400

6. 2,3-Dihydroxy-3-methylbutanoate:NADP+ oxidoreductase (isomerizing), EC 1.1.1.86
   H+ + ALCTT + NADPH ⇌ NADP + 2,3-Dihydroxy-isovalerate  (cytosol_0)
   Genes: kb|g.234918.CDS.920

7. 2,3-Dihydroxy-3-methylbutanoate hydro-lyase, EC 4.2.1.9
   2,3-Dihydroxy-isovalerate → 3-Methyl-2-oxobutanoate + H2O  (cytosol_0)
   Genes: kb|g.234918.CDS.924

8. 5,10-Methylenetetrahydrofolate:3-methyl-2-oxobutanoate, EC 2.1.2.11
   3-Methyl-2-oxobutanoate + H2O + 5-10-Methylenetetrahydrofolate ⇌ 2-Dehydropantoate + Tetrahydrofolate  (cytosol_0)
   Genes: kb|g.234918.CDS.416

9. (R)-Pantoate:NADP+ 2-oxidoreductase, EC 1.1.1.169
   NADP + Pantoate ⇌ H+ + 2-Dehydropantoate + NADPH  (cytosol_0)
   Genes: kb|g.234918.CDS.920

Genes: kb|g.234918.CDS.400, kb|g.234918.CDS.924, kb|g.234918.CDS.1111, kb|g.234918.CDS.920, kb|g.234918.CDS.416, kb|g.234918.CDS.256